bin_055 (David-Lee86/min-com-choc): dolichol and dolichyl phosphate biosynthesis
Organism: an organism or community that the file does not name
4 reactions and 3 genes.

1. (2E,6E)-farnesyl diphosphate di-trans,poly-cis-polyprenyl diphosphate synthase (RXN-9969)
   (2E,6E)-farnesyl diphosphate + 13 3-methylbut-3-en-1-yl diphosphate → di-trans, poly-cis-polyprenyl diphosphate (C80) + 13 diphosphate  (cytosol)
   Genes: (bin_055_contig16_68930_69538_+) or (bin_055_contig16_69468_69953_+)

2. RXN-9970
   di-trans, poly-cis-polyprenyl diphosphate (C80) + H2O → a di-trans, poly-cis-polyprenol + diphosphate  (cytosol)

3. RXN-9971
   a di-trans, poly-cis-polyprenol + NADPH + H+ → a dolichol + NADP+  (cytosol)

4. CTP:dolichol O-phosphotransferase (DOLICHOL-KINASE-RXN)
   a dolichol + CTP → a dolichyl phosphate + H+ + CDP  (cytosol)
   Genes: bin_055_contig16_229862_231421_+

Genes: bin_055_contig16_68930_69538_+, bin_055_contig16_69468_69953_+, bin_055_contig16_229862_231421_+